Sterol Biosynthesis in Saccharomyces cerevisiae S288C
Subsystem of cerevisiaeMod3accoa (notblank/Sacaromises-B-and-C), a genome-scale metabolic model of Saccharomyces cerevisiae S288C. It holds 7 reactions and 5 genes.
The model file names no subsystems; reactions are grouped by the subsystem or pathway that their identifiers have in BiGG, VMH, KEGG or MetaCyc, so a group may be only a fragment of its pathway.

reaction | equation | compartment | EC | gene rule | PMID
HMGCOAR: Hydroxymethylglutaryl CoA reductase | CoA + R Mevalonate + 2 NADP+ ⇌ 2 H+ + Hydroxymethylglutaryl CoA + 2 NADPH | cytosol | 1.1.1.34 | HMG2 or HMG1 | -
MEVK1: Mevalonate kinase  atp | ATP + R Mevalonate → R 5 Phosphomevalonate + ADP + H+ | cytosol | 2.7.1.36 | ERG12 | -
PMEVK: Phosphomevalonate kinase | R 5 Phosphomevalonate + ATP → R 5 Diphosphomevalonate + ADP | cytosol | 2.7.4.2 | ERG8 | -
DPMVD: Diphosphomevalonate decarboxylase | R 5 Diphosphomevalonate + ATP → ADP + CO2 + Isopentenyl diphosphate + Phosphate | cytosol | 4.1.1.33 | MVD1 | -
MEVK2: Mevalonate kinase  ctp | CTP + R Mevalonate → R 5 Phosphomevalonate + CDP + H+ | cytosol | 2.7.1.36 | ERG12 | -
MEVK3: Mevalonate kinase  gtp | GTP + R Mevalonate → R 5 Phosphomevalonate + GDP + H+ | cytosol | 2.7.1.36 | ERG12 | -
MEVK4: Mevalonate kinase  utp | R Mevalonate + UTP → R 5 Phosphomevalonate + H+ + UDP | cytosol | 2.7.1.36 | ERG12 | -

Genes: MVD1, HMG2, HMG1, ERG12, ERG8